Path2Models BMID000000141675: Folate biosynthesis
Organism: Streptomyces sp. SirexAA-E
19 reactions and 19 genes.
The model assigns no subsystems; reactions are grouped by the KEGG pathway of their KEGG reaction, so a group may be only a fragment of its pathway. Arrows are two-way because the pipeline did not curate directions.

1. chorismate:L-glutamine aminotransferase (MNXR30623_i), EC 2.6.1.85
   chorismate(2-) + L-glutamine zwitterion <=> 4-amino-4-deoxychorismate(1-) + L-glutamate  (intracellular)
   Genes: SACTE_0951 or MetaCyc_GHMW_957_MONOMER

2. 4-amino-4-deoxychorismate pyruvate-lyase (MNXR467_i), EC 4.1.3.38
   H(+) + pyruvate + 4-aminobenzoate <=> 4-amino-4-deoxychorismate(1-)  (intracellular)
   Genes: MetaCyc_GHMW_906_MONOMER

3. Tetrahydrofolyl-[Glu](n):L-glutamate gamma-ligase (ADP-forming) (MNXR36005_i), EC 6.3.2.17
   Tetrahydrofolyl-[Glu](n) + ATP + L-glutamate <=> Tetrahydrofolyl-[Glu](n) + ADP + phosphate  (intracellular)
   Genes: SACTE_2035

4. Tetrahydrofolate:L-glutamate gamma-ligase (ADP-forming) (MNXR55940_i), EC 6.3.2.17
   ATP + (6S)-5,6,7,8-tetrahydrofolate + L-glutamate <=> a tetrahydrofolate-glutamate + ADP + phosphate  (intracellular)
   Genes: SACTE_2035

5. 7,8-dihydropteroate:L-glutamate ligase (ADP-forming) (MNXR32670_i), EC 6.3.2.12, 6.3.2.17
   H(+) + dihydrofolate(2-) + ADP + phosphate <=> ATP + L-glutamate + 7,8-dihydropteroate  (intracellular)
   Genes: SACTE_2035

6. 2-amino-4-hydroxy-6-hydroxymethyl-7,8-dihydropteridine-diphosphate:4-aminobenzoate 2-amino-4-hydroxydihydropteridine-6-methenyltransferase (MNXR55231_i), EC 2.5.1.15
   2-Amino-4-hydroxy-6-hydroxymethyl-7,8-dihydropteridine diphosphate + 4-aminobenzoate <=> diphosphate(3-) + 7,8-dihydropteroate  (intracellular)
   Genes: SACTE_2844 or SACTE_4372 or MetaCyc_GHMW_2887_MONOMER or MetaCyc_GHMW_4445_MONOMER

7. 2-amino-4-hydroxy-6-hydroxymethyl-7,8-dihydropteridine:4-aminobenzoate 2-amino-4-hydroxydihydropteridine-6-methenyltransferase (MNXR1587_i), EC 2.5.1.15
   H2O + 7,8-dihydropteroate <=> 4-aminobenzoate + 2-amino-6-(hydroxymethyl)-7,8-dihydropteridin-4-ol  (intracellular)
   Genes: SACTE_2844 or SACTE_4372

8. ATP:2-amino-4-hydroxy-6-hydroxymethyl-7,8-dihydropteridine 6'-pyrophosphotransferase (MNXR55638_i), EC 2.7.6.3
   H(+) + 2-Amino-4-hydroxy-6-hydroxymethyl-7,8-dihydropteridine diphosphate + AMP <=> ATP + 2-amino-6-(hydroxymethyl)-7,8-dihydropteridin-4-ol  (intracellular)
   Genes: SACTE_2847 or MetaCyc_GHMW_2890_MONOMER

9. 2-amino-4-hydroxy-6-(D-erythro-1,2,3-trihydroxypropyl)-7,8-dihydropteridine glycolaldehyde-lyase (MNXR1567_i), EC 4.1.2.25
   7,8-dihydroneopterin <=> glycolaldehyde + 2-amino-6-(hydroxymethyl)-7,8-dihydropteridin-4-ol  (intracellular)
   Genes: SACTE_2846 or MetaCyc_GHMW_2889_MONOMER

10. GTP 8,9-lyase (cyclic pyranopterin monophosphate-forming) (MNXR61132_i), EC 4.1.99.18
   H2O + GTP <=> diphosphate(3-) + cyclic pyranopterin monophosphate hydrate  (intracellular)
   Genes: SACTE_1247 or SACTE_2641

11. R09395 (MNXR61133_i)
   cyclic pyranopterin monophosphate hydrate + 2 a sulfur acceptor <=> Molybdopterin  (intracellular)
   Genes: SACTE_4432

12. R04638 (MNXR1717_i), EC 3.6.1.-, 3.6.1.n4
   H2O + 7,8-dihydroneopterin 3'-triphosphate(4-) <=> H(+) + diphosphate(3-) + 7,8-dihydroneopterin 3'-phosphate(2-)  (intracellular)

13. R04621 (MNXR1716_i), EC 3.6.1.-
   phosphate + 7,8-dihydroneopterin <=> 7,8-dihydroneopterin 3'-phosphate(2-) + H2O  (intracellular)

14. 2-Amino-4-hydroxy-6-(erythro-1,2,3-trihydroxypropyl) dihydropteridine triphosphate hydrolase (MNXR59688_i), EC 3.5.4.16
   H(+) + H2O + 7,8-dihydroneopterin 3'-triphosphate(4-) <=> 2,5-Diamino-6-(5'-triphosphoryl-3',4'-trihydroxy-2'-oxopentyl)- amino-4-oxopyrimidine  (intracellular)
   Genes: SACTE_2849

15. 2,5-Diaminopyrimidine nucleoside triphosphate mutase (MNXR59765_i), EC 3.5.4.16
   H(+) + triaminopyrimidine triphosphate <=> 2,5-Diamino-6-(5'-triphosphoryl-3',4'-trihydroxy-2'-oxopentyl)- amino-4-oxopyrimidine  (intracellular)
   Genes: SACTE_2849

16. GTP 8,9-hydrolase (MNXR59148_i), EC 3.5.4.16
   H(+) + H2O + GTP <=> Formamidopyrimidine nucleoside triphosphate  (intracellular)
   Genes: SACTE_2849

17. formamidopyrimidine nucleoside triphosphate amidohydrolase (MNXR59764_i), EC 3.5.4.16
   H2O + Formamidopyrimidine nucleoside triphosphate <=> 2 H(+) + formate + triaminopyrimidine triphosphate  (intracellular)
   Genes: SACTE_2849

18. 2-Amino-4-hydroxy-6-(erythro-1,2,3-trihydroxypropyl) dihydropteridine triphosphate phosphohydrolase (alkaline optimum) (MNXR603_i), EC 3.1.3.1
   3 H2O + 7,8-dihydroneopterin 3'-triphosphate(4-) <=> 2 H(+) + 3 phosphate + 7,8-dihydroneopterin  (intracellular)
   Genes: SACTE_0681 or SACTE_1160 or SACTE_1713

19. 5,6,7,8-tetrahydrofolate:NADP+ oxidoreductase (MNXR1561_i), EC 1.5.1.3
   H(+) + dihydrofolate(2-) + NADPH <=> NADP(+) + (6S)-5,6,7,8-tetrahydrofolate  (intracellular)

Genes: SACTE_0951, MetaCyc_GHMW_957_MONOMER, SACTE_2035, SACTE_2844, SACTE_4372, MetaCyc_GHMW_2887_MONOMER, MetaCyc_GHMW_4445_MONOMER, SACTE_2847, MetaCyc_GHMW_2890_MONOMER, SACTE_2846, MetaCyc_GHMW_2889_MONOMER, SACTE_2849, SACTE_0681, SACTE_1160, SACTE_1713, SACTE_1247, SACTE_2641, SACTE_4432, MetaCyc_GHMW_906_MONOMER